AGORA2 Streptococcus agalactiae CCUG 29376: Beta-alanine metabolism
Organism: Streptococcus agalactiae CCUG 29376
7 reactions and 11 genes.

- 4-Aminobutanal + H2O + NAD+ -> 4-Aminobutanoate + 2 H+ + NADH in the cytosol. Aminobutyraldehyde Dehydrogenase (EC 1.2.1.-, 1.2.1.19, 1.2.1.3), encoded by WP_000323650.1 or (WP_000542450.1 or SAG0055_RS118185).
- 4-Aminobutanal + H2O + NADP+ <-> 4-Aminobutanoate + 2 H+ + NADPH in the cytosol. 4-Aminobutyraldehyde:nad[c]+ oxidoreductase (EC 1.2.1.3), encoded by WP_000323650.1.
- beta-Alanyl-CoA <-> H+ + Ammonium + acryloyl-CoA(4-) in the cytosol. beta-Alanyl-CoA cmmonia-lyase, encoded by WP_000164574.1 or SAG0055_RS114575.
- Anserine + H2O <-> 3-Methylhistidine + beta-alanine in the cytosol. beta-Alanyl-N(pai)-methyl-L-histidine hydrolase, encoded by SAG0055_RS117470.
- beta-Alanopine + H2O + NAD+ <-> beta-alanine + H+ + NADH + Pyruvate in the cytosol. N-(D-1-carboxyethyl)-beta-alanine:NAD+ oxidoreductase(beta-alanine-forming), encoded by SAG0055_RS121750 or QOR44_RS06445 [WP_000166043.1] or WP_000358401.1.
- H2O + N-Acetyl-beta-alanine <-> Acetate + beta-alanine in the cytosol. N-Acetyl-beta-alanine amidohydrolase, encoded by nagA [WP_000170470.1] or SAG0055_RS115520.
- beta-Aminopropion aldehyde + H2O + NAD+ -> beta-alanine + 2 H+ + NADH in the cytosol. Beta-Aminopropion Aldehyde:NAD+ Oxidoreductase, encoded by WP_000323650.1.

Genes: WP_000323650.1, WP_000542450.1, SAG0055_RS118185, WP_000164574.1, SAG0055_RS114575, SAG0055_RS117470, SAG0055_RS121750, QOR44_RS06445, WP_000358401.1, nagA, SAG0055_RS115520